bin20_SPAdes_re-assembly_contigs.fa_assembly.RAST.mdl (vicru93/Community-scale-metabolic-modelling-in-AD): Nicotinate and nicotinamide metabolism
Organism: an organism or community that the file does not name
6 reactions and 6 genes.
The model file names no subsystems; reactions are grouped by the subsystem or pathway that their identifiers have in BiGG, VMH, KEGG or MetaCyc, so a group may be only a fragment of its pathway.

1. Nicotinamide amidohydrolase (rxn00938_c0), EC 3.5.1.4, 3.5.1.19
   H2O + Nicotinamide => NH3 + Niacin  (cytosol)
   Genes: bin20_SPAdes_re-assembly_contigs.fa_assembly.RAST.CDS.598_mRNA and bin20_SPAdes_re-assembly_contigs.fa_assembly.RAST.CDS.598

2. nicotinic acid mononucleotide pyrophosphorylase (rxn08981_c0), EC 2.4.2.11, 6.3.4.21
   H2O + ATP + PRPP + Niacin => ADP + Phosphate + PPi + H+ + Nicotinate ribonucleotide  (cytosol)
   Genes: bin20_SPAdes_re-assembly_contigs.fa_assembly.RAST.CDS.599 and bin20_SPAdes_re-assembly_contigs.fa_assembly.RAST.CDS.599_mRNA

3. Nicotinate D-ribonucleotide:diphosphate phosphoribosyltransferase (rxn01265_c0), EC 2.4.2.11
   PPi + Nicotinate ribonucleotide <=> PRPP + Niacin  (cytosol)
   Genes: bin20_SPAdes_re-assembly_contigs.fa_assembly.RAST.CDS.599 and bin20_SPAdes_re-assembly_contigs.fa_assembly.RAST.CDS.599_mRNA

4. Deamino-NAD+ nucleotidohydrolase (rxn02154_c0), EC 3.6.1.22, 3.6.1.9
   AMP + 2 H+ + Nicotinate ribonucleotide => H2O + Deamido-NAD  (cytosol)

5. deamido-NAD+:ammonia ligase (AMP-forming) (rxn00138_c0), EC 6.3.1.5, 6.3.5.1
   ATP + NH3 + Deamido-NAD => NAD + PPi + AMP + 2 H+  (cytosol)
   Genes: bin20_SPAdes_re-assembly_contigs.fa_assembly.RAST.CDS.597_mRNA and bin20_SPAdes_re-assembly_contigs.fa_assembly.RAST.CDS.597

6. L-aspartate:NAD+ oxidoreductase (deaminating) (rxn05119_c0), EC 1.4.1.21
   NAD + L-Aspartate => NADH + 2 H+ + Iminoaspartate  (cytosol)

Genes: bin20_SPAdes_re-assembly_contigs.fa_assembly.RAST.CDS.598_mRNA, bin20_SPAdes_re-assembly_contigs.fa_assembly.RAST.CDS.598, bin20_SPAdes_re-assembly_contigs.fa_assembly.RAST.CDS.599, bin20_SPAdes_re-assembly_contigs.fa_assembly.RAST.CDS.599_mRNA, bin20_SPAdes_re-assembly_contigs.fa_assembly.RAST.CDS.597_mRNA, bin20_SPAdes_re-assembly_contigs.fa_assembly.RAST.CDS.597